A KEGG organism pathway
Organism: Candidatus Karelsulcia muelleri PSPU (Prokaryotes > Bacteria > Bacteroidota > Karelsulcia)
Projected from a reference pathway through KEGG orthologs, so not all of it need apply to this organism.

[Reaction sequence 1 (genes listed for only part of it)]
1) L-Aspartate => 4-Phospho-L-aspartate. ATP + L-Aspartate <=> ADP + 4-Phospho-L-aspartate (R00480, EC 2.7.2.4). Catalysed by aspartate kinase: lysC (SMPSPU_045); bifunctional aspartokinase / homoserine dehydrogenase 1: thrA (SMPSPU_156).
2) 4-Phospho-L-aspartate => L-Aspartate 4-semialdehyde. L-Aspartate 4-semialdehyde + Orthophosphate + NADP+ <=> 4-Phospho-L-aspartate + NADPH + H+ (R02291, EC 1.2.1.11). Catalysed by aspartate-semialdehyde dehydrogenase: asd (SMPSPU_217).
3) L-Aspartate 4-semialdehyde => (2S,4S)-4-Hydroxy-2,3,4,5-tetrahydrodipicolinate. L-Aspartate 4-semialdehyde + Pyruvate <=> (2S,4S)-4-Hydroxy-2,3,4,5-tetrahydrodipicolinate + H2O (R10147, EC 4.3.3.7). Catalysed by 4-hydroxy-tetrahydrodipicolinate synthase: dapA (SMPSPU_188).
4) (2S,4S)-4-Hydroxy-2,3,4,5-tetrahydrodipicolinate => 2,3,4,5-Tetrahydrodipicolinate. 2,3,4,5-Tetrahydrodipicolinate + NAD+ + H2O <=> (2S,4S)-4-Hydroxy-2,3,4,5-tetrahydrodipicolinate + NADH + H+ (R04198, EC 1.17.1.8). Catalysed by 4-hydroxy-tetrahydrodipicolinate reductase: dapB (SMPSPU_191). Alternatively: 2,3,4,5-Tetrahydrodipicolinate + NADP+ + H2O <=> (2S,4S)-4-Hydroxy-2,3,4,5-tetrahydrodipicolinate + NADPH + H+ (R04199, EC 1.17.1.8). Catalysed by 4-hydroxy-tetrahydrodipicolinate reductase: dapB.
5) 2,3,4,5-Tetrahydrodipicolinate => N-Succinyl-2-L-amino-6-oxoheptanedioate. Succinyl-CoA + 2,3,4,5-Tetrahydrodipicolinate + H2O <=> CoA + N-Succinyl-2-L-amino-6-oxoheptanedioate (R04365, EC 2.3.1.117). Catalysed by 2,3,4,5-tetrahydropyridine-2,6-dicarboxylate N-succinyltransferase: dapD (SMPSPU_113).
6) N-Succinyl-2-L-amino-6-oxoheptanedioate <=> N-Succinyl-LL-2,6-diaminoheptanedioate. N-Succinyl-LL-2,6-diaminoheptanedioate + 2-Oxoglutarate <=> N-Succinyl-2-L-amino-6-oxoheptanedioate + L-Glutamate (R04475, EC 2.6.1.17). Catalysed by acetylornithine/N-succinyldiaminopimelate aminotransferase: argD (SMPSPU_131).
7) N-Succinyl-LL-2,6-diaminoheptanedioate => LL-2,6-Diaminoheptanedioate. Reaction R02734. No gene is listed for this step.
8) LL-2,6-Diaminoheptanedioate <=> meso-2,6-Diaminoheptanedioate (R02735, EC 5.1.1.7). Catalysed by diaminopimelate epimerase: dapF (SMPSPU_267).
9) meso-2,6-Diaminoheptanedioate => L-Lysine. meso-2,6-Diaminoheptanedioate <=> L-Lysine + CO2 (R00451, EC 4.1.1.20). Catalysed by diaminopimelate decarboxylase: lysA (SMPSPU_144).

[Further reactions]
  L-Homoserine <=> L-Aspartate 4-semialdehyde. L-Homoserine + NAD+ <=> L-Aspartate 4-semialdehyde + NADH + H+ (R01773, EC 1.1.1.3). Catalysed by bifunctional aspartokinase / homoserine dehydrogenase 1: thrA.
  L-Homoserine <=> L-Aspartate 4-semialdehyde. L-Homoserine + NADP+ <=> L-Aspartate 4-semialdehyde + NADPH + H+ (R01775, EC 1.1.1.3). Catalysed by bifunctional aspartokinase / homoserine dehydrogenase 1: thrA.

The pathway described above: Lysine biosynthesis - Candidatus Karelsulcia muelleri PSPU
KEGG pathway smup00300
Class: Metabolism > Amino acid metabolism
